Lactobacillus reuteri strain LTH5448 (Tjmoutinho/Lactobacillus): Pyruvate metabolism
Organism: Limosilactobacillus reuteri
8 reactions and 15 genes.
The model file names no subsystems; reactions are grouped by the subsystem or pathway that their identifiers have in BiGG, VMH, KEGG or MetaCyc, so a group may be only a fragment of its pathway.

1. (R)-Lactate:ferricytochrome-c 2-oxidoreductase (rxn00146_c), EC 1.1.2.4
   2 Cytochrome c3+ + D-Lactate ⇌ Pyruvate + 2 H+ + 2 Cytochrome c2+  (cytosol)
   Genes: 1598__SBML_DOT]SBML_DOT__peg_._1909 or 1598__SBML_DOT]SBML_DOT__peg_._450 or 1598__SBML_DOT]SBML_DOT__peg_._841 or 1598__SBML_DOT]SBML_DOT__peg_._854

2. ATP:pyruvate,water phosphotransferase (rxn00147_c), EC 2.7.9.2
   H2O + ATP + Pyruvate → Phosphate + AMP + Phosphoenolpyruvate + 3 H+  (cytosol)
   Genes: 1598__SBML_DOT]SBML_DOT__peg_._510

3. (R)-Lactate:NAD+ oxidoreductase (rxn00500_c), EC 1.1.1.28
   NAD + D-Lactate ⇌ NADH + Pyruvate + H+  (cytosol)
   Genes: (1598__SBML_DOT]SBML_DOT__peg_._1909 or 1598__SBML_DOT]SBML_DOT__peg_._450 or 1598__SBML_DOT]SBML_DOT__peg_._841 or 1598__SBML_DOT]SBML_DOT__peg_._854) or (1598__SBML_DOT]SBML_DOT__peg_._1909 or 1598__SBML_DOT]SBML_DOT__peg_._450 or 1598__SBML_DOT]SBML_DOT__peg_._841 or 1598__SBML_DOT]SBML_DOT__peg_._854)

4. (S)-Lactate:ferricytochrome-c 2-oxidoreductase (rxn00145_c), EC 1.1.2.3
   2 Cytochrome c3+ + L-Lactate ⇌ Pyruvate + 2 H+ + 2 Cytochrome c2+  (cytosol)
   Genes: 1598__SBML_DOT]SBML_DOT__peg_._1292 or 1598__SBML_DOT]SBML_DOT__peg_._1367 or 1598__SBML_DOT]SBML_DOT__peg_._1665 or 1598__SBML_DOT]SBML_DOT__peg_._1880 or 1598__SBML_DOT]SBML_DOT__peg_._554 or 1598__SBML_DOT]SBML_DOT__peg_._950

5. oxaloacetate carboxy-lyase (pyruvate-forming) (rxn00162_c), EC 1.1.1.38, 1.1.1.40, 4.1.1.112
   Oxaloacetate + H+ → CO2 + Pyruvate  (cytosol)
   Genes: 1598__SBML_DOT]SBML_DOT__peg_._1658

6. (S)-malate:NAD+ oxidoreductase (decarboxylating) (rxn00159_c), EC 1.1.1.38, 1.1.1.39
   NAD + L-Malate → NADH + CO2 + Pyruvate  (cytosol)
   Genes: 1598__SBML_DOT]SBML_DOT__peg_._1729

7. diphosphate:acetate phosphotransferase (rxn00230_c), EC 2.7.2.12
   PPi + Acetate ⇌ Phosphate + Acetylphosphate  (cytosol)
   Genes: 1598__SBML_DOT]SBML_DOT__peg_._280

8. (S)-lactate acetaldehyde-lyase (formate-forming) (rxn00542_c), EC 4.1.2.36
   L-Lactate ⇌ Formate + Acetaldehyde  (cytosol)
   Genes: 1598__SBML_DOT]SBML_DOT__peg_._1743

Genes: 1598__SBML_DOT]SBML_DOT__peg_._1909, 1598__SBML_DOT]SBML_DOT__peg_._450, 1598__SBML_DOT]SBML_DOT__peg_._841, 1598__SBML_DOT]SBML_DOT__peg_._854, 1598__SBML_DOT]SBML_DOT__peg_._510, 1598__SBML_DOT]SBML_DOT__peg_._1658, 1598__SBML_DOT]SBML_DOT__peg_._1292, 1598__SBML_DOT]SBML_DOT__peg_._1367, 1598__SBML_DOT]SBML_DOT__peg_._1665, 1598__SBML_DOT]SBML_DOT__peg_._1880, 1598__SBML_DOT]SBML_DOT__peg_._554, 1598__SBML_DOT]SBML_DOT__peg_._950, 1598__SBML_DOT]SBML_DOT__peg_._1729, 1598__SBML_DOT]SBML_DOT__peg_._280, 1598__SBML_DOT]SBML_DOT__peg_._1743